Lactobacillus delbrueckii subsp. bulgaricus strain LBB.B5 (Tjmoutinho/Lactobacillus): Atrazine degradation
Organism: Lactobacillus delbrueckii subsp. bulgaricus
4 reactions and 3 genes.
The model file names no subsystems; reactions are grouped by the subsystem or pathway that their identifiers have in BiGG, VMH, KEGG or MetaCyc, so a group may be only a fragment of its pathway.

1. rxn04779, EC 3.5.4.-
   H2O + H+ + Cyromazine <-> NH3 + N-Cyclopropylammeline  (cytosol)
   Genes: 1585_._21_._peg_._398

2. rxn04780, EC 3.5.4.-
   H2O + H+ + N-Cyclopropylammeline <-> NH3 + N-Cyclopropylammelide  (cytosol)
   Genes: 1585_._21_._peg_._398

3. rxn04781, EC 3.5.4.-
   H2O + H+ + N-Cyclopropylammelide <-> Cyanuric acid + Cyclopropylamine  (cytosol)
   Genes: 1585_._21_._peg_._398

4. biuret amidohydrolase, EC 3.5.1.84
   H2O + Biuret <-> NH3 + Allophanate  (cytosol)
   Genes: 1585_._21_._peg_._1667 or 1585_._21_._peg_._270

Genes: 1585_._21_._peg_._398, 1585_._21_._peg_._1667, 1585_._21_._peg_._270